One subsystem of Model Exported from COBRA Toolbox (emilpaulitz/PCM), a genome-scale metabolic model of Arabidopsis thaliana: 11 reactions and 31 genes.

- H2O, water + Fructose 1,6-bisphosphate => Orthophosphate + 2 H+, proton + D-Fructose 6-phosphate in the chloroplast. D-Fructose-1,6-bisphosphate 1-phosphohydrolase (EC 3.1.3.11), encoded by LOC117919547 or LOC117920933 or lcl_NC_048438.1_prot_XP_034692596.1_1295. Rhea 11064, 11065; KEGG R00762; MetaNetX MNXR147046.
- NADPH + H+, proton + 3-Phospho-D-glyceroyl phosphate => NADP+ + Orthophosphate + Glyceraldehyde 3-phosphate in the chloroplast. D-glyceraldehyde-3-phosphate:NADP+ oxidoreductase (phosphorylating) (EC 1.2.1.13, 1.2.1.59), encoded by (lcl_NC_048444.1_prot_XP_034708186.1_917 and lcl_NC_048448.1_prot_XP_034677003.1_112) or (lcl_NC_048448.1_prot_XP_034677003.1_112 and lcl_NC_048444.1_prot_XP_034708186.1_917). Rhea 10296, 10297; KEGG R01063; MetaNetX MNXR191945.
- Glyceraldehyde 3-phosphate <=> Dihydroxyacetone phosphate in the chloroplast. D-glyceraldehyde-3-phosphate aldose-ketose-isomerase (EC 5.3.1.1), encoded by LOC117911240 or lcl_NC_048433.1_prot_XP_034681427.1_159 or lcl_NC_048433.1_prot_XP_034681428.1_160. Rhea 18585, 18586; KEGG R01015; MetaNetX MNXR146574.
- Fructose 1,6-bisphosphate <=> 4 H+, proton + Dihydroxyacetone phosphate + Glyceraldehyde 3-phosphate in the chloroplast. D-fructose-1,6-bisphosphate D-glyceraldehyde-3-phosphate-lyase (glycerone-phosphate-forming) (EC 4.1.2.13), encoded by LOC117911143 or LOC117912516 or LOC117918099 or lcl_NC_048431.1_prot_XP_034690518.1_628 or lcl_NC_048433.1_prot_XP_034681245.1_47 or lcl_NC_048434.1_prot_XP_034683009.1_1667 or lcl_NC_048434.1_prot_XP_034683010.1_1668. Rhea 14729, 14730; KEGG R01068; MetaNetX MNXR153519.
- D-Fructose 6-phosphate + Glyceraldehyde 3-phosphate <=> 2 H+, proton + Xylulose 5-phosphate + Erythrose 4-phosphate in the chloroplast. D-Fructose 6-phosphate:D-glyceraldehyde-3-phosphate glycolaldehyde transferase (EC 2.2.1.1), encoded by LOC117932280 or LOC117933619 or lcl_NC_048446.1_prot_XP_034710963.1_654. Rhea 27626, 27627; KEGG R01067; MetaNetX MNXR106812.
- Ribulose 5-phosphate <=> Xylulose 5-phosphate in the chloroplast. D-Ribulose-5-phosphate 3-epimerase (EC 5.1.3.1), encoded by LOC117904359 or lcl_NC_048447.1_prot_XP_034672826.1_757. Rhea 13677, 13678; KEGG R01529; MetaNetX MNXR104083.
- Sedoheptulose 1,7-bisphosphate <=> Dihydroxyacetone phosphate + Erythrose 4-phosphate in the chloroplast. sedoheptulose 1,7-bisphosphate D-glyceraldehyde-3-phosphate-lyase (EC 4.1.2.13), encoded by LOC117911143 or LOC117912516 or LOC117918099 or lcl_NC_048431.1_prot_XP_034690518.1_628 or lcl_NC_048433.1_prot_XP_034681245.1_47 or lcl_NC_048434.1_prot_XP_034683009.1_1667 or lcl_NC_048434.1_prot_XP_034683010.1_1668. Rhea 30167, 30168; KEGG R01829; MetaNetX MNXR146784.
- H2O, water + Sedoheptulose 1,7-bisphosphate => Orthophosphate + Sedoheptulose 7-phosphate in the chloroplast. Sedoheptulose 1,7-bisphosphate 1-phosphohydrolase (EC 3.1.3.11, 3.1.3.37), encoded by lcl_NC_048443.1_prot_XP_034702832.1_1821. Rhea 17461, 17462; KEGG R01845; MetaNetX MNXR146377.
- Adenosine 5-triphosphate + Ribulose 5-phosphate => Adenosine 5-diphosphate + H+, proton + Ribulose 1,5-bisphosphate in the chloroplast. Ru5P kinase (EC 2.7.1.19), no gene assigned. Rhea 19365, 19366; KEGG R01523; MetaNetX MNXR191166.
- Adenosine 5-triphosphate + 3-Phosphoglycerate <=> Adenosine 5-diphosphate + 3-Phospho-D-glyceroyl phosphate in the chloroplast. ATP:3-phospho-D-glycerate 1-phosphotransferase (EC 2.7.2.3), encoded by LOC117909066 or lcl_NC_048449.1_prot_XP_034678860.1_1794 or lcl_NC_048449.1_prot_XP_034678956.1_1792 or lcl_NC_048449.1_prot_XP_034678957.1_1793. Rhea 14801, 14802; KEGG R01512; MetaNetX MNXR191159.
- H2O, water + CO2, carbon dioxide + Ribulose 1,5-bisphosphate => 2 H+, proton + 2 3-Phosphoglycerate + rubisco carboxylation/oxygenation constraint in the chloroplast. RuBisCO (EC 4.1.1.39), encoded by ((lcl_NC_048431.1_prot_XP_034685518.1_131 or rbcL_GeneID:38346177_ribulose) and RBCS1A) or ((lcl_NC_048431.1_prot_XP_034685518.1_131 or rbcL_GeneID:38346177_ribulose) and RBCS3B) or ((lcl_NC_048431.1_prot_XP_034685518.1_131 or rbcL_GeneID:38346177_ribulose) and RBCS2B) or ((lcl_NC_048431.1_prot_XP_034685518.1_131 or rbcL_GeneID:38346177_ribulose) and RBCS1B). Rhea 23124, 23125; KEGG R00024; MetaNetX MNXR191185.

Genes: LOC117919547, LOC117920933, lcl_NC_048438.1_prot_XP_034692596.1_1295, LOC117911240, lcl_NC_048433.1_prot_XP_034681427.1_159, lcl_NC_048433.1_prot_XP_034681428.1_160, lcl_NC_048444.1_prot_XP_034708186.1_917, lcl_NC_048448.1_prot_XP_034677003.1_112, LOC117932280, LOC117933619, lcl_NC_048446.1_prot_XP_034710963.1_654, LOC117911143, LOC117912516, LOC117918099, lcl_NC_048431.1_prot_XP_034690518.1_628, lcl_NC_048433.1_prot_XP_034681245.1_47, lcl_NC_048434.1_prot_XP_034683009.1_1667, lcl_NC_048434.1_prot_XP_034683010.1_1668, LOC117909066, lcl_NC_048449.1_prot_XP_034678860.1_1794, lcl_NC_048449.1_prot_XP_034678956.1_1792, lcl_NC_048449.1_prot_XP_034678957.1_1793, LOC117904359, lcl_NC_048447.1_prot_XP_034672826.1_757, lcl_NC_048443.1_prot_XP_034702832.1_1821, lcl_NC_048431.1_prot_XP_034685518.1_131, rbcL_GeneID:38346177_ribulose, RBCS1A, RBCS3B, RBCS2B, RBCS1B

Subsystem: MetaCyc:Calvin-Benson-Bassham cycle